One subsystem of Model Exported from COBRA Toolbox (wosnat/Prochlorococcus_Model), a genome-scale metabolic model of Prochlorococcus marinus subsp. pastoris str. CCMP1986: 10 reactions and 14 genes.

- H2O + CO2 + D-Ribulose 1_5-bisphosphate → 2 3-Phospho-D-glycerate in the unknownCompartment2. 3-phospho-D-glycerate carboxy-lyase, encoded by COBRAProtein210 and COBRAProtein211.
- H+ car + HCO3- → H2O + CO2 in the unknownCompartment2. Carbonic anhydrase, encoded by COBRAProtein212 and COBRAProtein213 and COBRAProtein214 and COBRAProtein215.
- H2O + D-Fructose 1_6-bisphosphate → Orthophosphate + D-Fructose 6-phosphate in the cytoplasm. D-Fructose-1,6-bisphosphate 1-phosphohydrolase, encoded by COBRAProtein290.
- D-Fructose 6-phosphate + D-Glyceraldehyde 3-phosphate ⇌ D-Xylulose 5-phosphate + D-Erythrose 4-phosphate in the cytoplasm. D-Fructose 6-phosphate:D-glyceraldehyde-3-phosphate glycolaldehyde transferase, encoded by COBRAProtein421 and COBRAProtein422 and COBRAProtein525.
- Sedoheptulose 1_7-bisphosphate ⇌ Glycerone phosphate + D-Erythrose 4-phosphate in the cytoplasm. sedoheptulose 1,7-bisphosphate D-glyceraldehyde-3-phosphate-lyase, encoded by COBRAProtein290.
- D-Ribulose 5-phosphate ⇌ D-Xylulose 5-phosphate in the cytoplasm. D-Ribulose-5-phosphate 3-epimerase, encoded by COBRAProtein280.
- D-Glyceraldehyde 3-phosphate + Sedoheptulose 7-phosphate ⇌ D-Ribose 5-phosphate + D-Xylulose 5-phosphate in the cytoplasm. sedoheptulose-7-phosphate:D-glyceraldehyde-3-phosphate glycolaldehyde transferase, encoded by COBRAProtein421 and COBRAProtein422 and COBRAProtein525.
- D-Ribose 5-phosphate ⇌ D-Ribulose 5-phosphate in the cytoplasm. D-ribose-5-phosphate aldose-ketose-isomerase, encoded by COBRAProtein492.
- ATP + D-Ribulose 5-phosphate ⇌ ADP + D-Ribulose 1_5-bisphosphate in the cytoplasm. ATP:D-ribulose-5-phosphate 1-phosphotransferase, encoded by COBRAProtein292.
- H2O + Sedoheptulose 1_7-bisphosphate → Orthophosphate + Sedoheptulose 7-phosphate in the cytoplasm. Sedoheptulose 1,7-bisphosphate 1-phosphohydrolase, encoded by COBRAProtein281.

Genes: COBRAProtein210, COBRAProtein211, COBRAProtein212, COBRAProtein213, COBRAProtein214, COBRAProtein215, COBRAProtein290, COBRAProtein492, COBRAProtein421, COBRAProtein422, COBRAProtein525, COBRAProtein292, COBRAProtein280, COBRAProtein281

Subsystem: Carbon fixation in photosynthetic organisms